Cardiolipin Biosynthesis CL(i-15:0/16:0/i-18:0/25:0) (PW321700)

Organism: Mus musculus
Category: Metabolic
Propagated by homology from PW237838

Summary
Cardiolipin (CL) is an important component of the inner mitochondrial membrane where it constitutes about 20% of the total lipid composition. It is essential for the optimal function of numerous enzymes that are involved in mitochondrial energy metabolism (Wikipedia). Cardiolipin biosynthesis occurs mainly in the mitochondria, but there also exists an alternative synthesis route for CDP-diacylglycerol that takes place in the endoplasmic reticulum. This second route may supplement this pathway. All membrane-localized enzymes are coloured dark green in the image. First, dihydroxyacetone phosphate (or glycerone phosphate) from glycolysis is used by the cytosolic enzyme glycerol-3-phosphate dehydrogenase [NAD(+)] to synthesize sn-glycerol 3-phosphate. Second, the mitochondrial outer membrane enzyme glycerol-3-phosphate acyltransferase esterifies an acyl-group to the sn-1 position of sn-glycerol 3-phosphate to form 1-acyl-sn-glycerol 3-phosphate (lysophosphatidic acid or LPA). Third, the enzyme 1-acyl-sn-glycerol-3-phosphate acyltransferase converts LPA into phosphatidic acid (PA or 1,2-diacyl-sn-glycerol 3-phosphate) by esterifying an acyl-group to the sn-2 position of the glycerol backbone. PA is then transferred to the inner mitochondrial membrane to continue cardiolipin synthesis. Fourth, magnesium-dependent phosphatidate cytidylyltransferase catalyzes the conversion of PA into CDP-diacylglycerol. Fifth, CDP-diacylglycerol--glycerol-3-phosphate 3-phosphatidyltransferase synthesizes phosphatidylglycerophosphate (PGP). Sixth, phosphatidylglycerophosphatase and protein-tyrosine phosphatase dephosphorylates PGP to form phosphatidylglycerol (PG). Last, cardiolipin synthase catalyzes the synthesis of cardiolipin by transferring a phosphatidyl group from a second CDP-diacylglycerol to PG. It requires a divalent metal cation cofactor.

Reactions among these elements
1. Dihydroxyacetone phosphate + NADH => Glycerol 3-phosphate + NAD; catalysed by Glycerol-3-phosphate dehydrogenase [NAD(+)], cytoplasmic (Gpd1)
2. Isopentadecanoyl-CoA + Glycerol 3-phosphate => Coenzyme A + LysoPA(i-15:0/0:0); catalysed by Glycerol-3-phosphate acyltransferase

Proteins
Glycerol-3-phosphate dehydrogenase [NAD(+)], cytoplasmic (Gpd1, P13707); Glycerol-3-phosphate dehydrogenase [NAD(+)], cytoplasmic (Gpd1, Q5DTS5); 1-Acyl-sn-glycerol-3-phosphate acyltransferase epsilon (Agpat5, Q9D1E8); 1-acyl-sn-glycerol-3-phosphate acyltransferase epsilon (Agpat5, Q8CGN6); Phosphatidate cytidylyltransferase 2 (Cds2, Q99L43); Phosphatidate cytidylyltransferase 2 (Cds2, Q6NSU1); CDP-diacylglycerol--glycerol-3-phosphate 3-phosphatidyltransferase, mitochondrial (Pgs1, Q8BHF7); CDP-diacylglycerol--glycerol-3-phosphate 3-phosphatidyltransferase, mitochondrial (Pgs1, Q8R4R7); Phosphatidylglycerophosphatase and protein-tyrosine phosphatase 1 (Ptpmt1, Q66GT5); Phosphatidylglycerophosphatase and protein-tyrosine phosphatase 1 (Ptpmt1, Q9D622); Glycerol-3-phosphate acyltransferase; Cardiolipin synthase

Genes in the diagram
Gpam, Crls1

Metabolites
Coenzyme A; Cytidine monophosphate; Cytidine triphosphate; Dihydroxyacetone phosphate; Glycerol 3-phosphate; Hydrogen Ion; Isopentadecanoyl-CoA; LysoPA(i-15:0/0:0); NAD; NADH; PA(i-15:0/16:0); PG(16:0/16:0); Phosphate; Pyrophosphate; Water